Lactobacillus sp. HMSC066G01 (Tjmoutinho/Lactobacillus): Glycerolipid metabolism
Organism: Lactobacillus sp. HMSC066G01
3 reactions and 5 genes.
The model file names no subsystems; reactions are grouped by the subsystem or pathway that their identifiers have in BiGG, VMH, KEGG or MetaCyc, so a group may be only a fragment of its pathway.

1. glycerol:NAD+ 2-oxidoreductase, EC 1.1.1.6
   NAD + Glycerol <-> NADH + H+ + Glycerone  (cytosol)
   Genes: 1739342_._3_._peg_._1828 or 1739342_._3_._peg_._1828

2. ATP:glycerol 3-phosphotransferase, EC 2.7.1.30
   ATP + Glycerol <-> ADP + H+ + Glycerol-3-phosphate  (cytosol)
   Genes: 1739342_._3_._peg_._2919 or 1739342_._3_._peg_._3001

3. Glycerol:NAD+ oxidoreductase, EC 1.1.1.-, 1.1.1.1, 1.1.1.21
   NAD + Glycerol <-> NADH + H+ + D-Glyceraldehyde  (cytosol)
   Genes: 1739342_._3_._peg_._1104 or 1739342_._3_._peg_._515